One subsystem of Mada85 (Talon-Jost/SynCom), a genome-scale metabolic model of an organism or community that the file does not name: 5 reactions and 3 genes.

1. Propanoate:CoA ligase (AMP-forming), EC 6.2.1.17
   ATP + CoA + Propionate => PPi + H+ + AMP + Propionyl-CoA  (cytosol)
   Genes: gnl_DSMZ_unitig_0_quiver_consensus_2781525_2783366

2. propanoyl-CoA:oxaloacetate C-propanoyltransferase (thioester-hydrolysing, 1-carboxyethyl-forming), EC 2.3.3.5, 4.1.3.31
   H2O + Oxaloacetate + Propionyl-CoA => H+ + CoA + 2-Methylcitrate  (cytosol)
   Genes: gnl_DSMZ_unitig_0_quiver_consensus_685233_686501

3. ATP:propanoate adenylyltransferase, EC 6.2.1.17
   ATP + Propionate => PPi + Propionyladenylate  (cytosol)
   Genes: gnl_DSMZ_unitig_0_quiver_consensus_2781525_2783366

4. Propionyladenylate:CoA propionyltransferase, EC 6.2.1.17
   CoA + Propionyladenylate => H+ + AMP + Propionyl-CoA  (cytosol)
   Genes: gnl_DSMZ_unitig_0_quiver_consensus_2781525_2783366

5. (2S,3R)-3-Hydroxybutane-1,2,3-tricarboxylate hydro-lyase, EC 4.2.1.99
   Methylisocitrate <=> H2O + cis-2-Methylaconitate  (cytosol)
   Genes: gnl_DSMZ_unitig_0_quiver_consensus_1432818_1435616

Subsystem: 2-methylcitrate cycle I